Threonine and Lysine Metabolism in an organism or community that the file does not name
Subsystem of W296_S350.asm1 (Gibbons-Lab/2023_cdiff_venturelli), a genome-scale metabolic model of an organism or community that the file does not name. It holds 14 reactions and 20 genes.
The model file names no subsystems; reactions are grouped by the subsystem or pathway that their identifiers have in BiGG, VMH, KEGG or MetaCyc, so a group may be only a fragment of its pathway.

- L-2-Amino-3-oxobutanoate + H+ -> Aminoacetone + CO2 in the cytosol. L-2-amino-3-oxobutanoate decarboxylation (spontaneous) (EC 1.1.1.381), spontaneous (no gene). Rhea 25653, 25654; KEGG R03758; MetaNetX MNXR95851.
- L-Aspartate + ATP <-> 4-Phospho-L-aspartate + ADP in the cytosol. Aspartate kinase (EC 2.7.2.4), encoded by W296_S350_k141_46_74 or W296_S350_k141_52_31 or W296_S350_k141_8_11. Rhea 23776, 23777; KEGG R00480; MetaNetX MNXR96085.
- L-Aspartate 4-semialdehyde + NADP+ + Phosphate <-> 4-Phospho-L-aspartate + H+ + NADPH in the cytosol. Aspartate-semialdehyde dehydrogenase (EC 1.2.1.11), encoded by W296_S350_k141_53_138. Rhea 24284, 24285; KEGG R02291; MetaNetX MNXR96039.
- L-Homoserine + NADP+ <-> L-Aspartate 4-semialdehyde + H+ + NADPH in the cytosol. Homoserine dehydrogenase (NADPH) (EC 1.1.1.3), encoded by W296_S350_k141_32_156 or W296_S350_k141_3_87. Rhea 15761, 15762; KEGG R01775; MetaNetX MNXR100734.
- L-Aspartate 4-semialdehyde + Pyruvate -> 2,3-Dihydrodipicolinate + 2 H2O + H+ in the cytosol. Dihydrodipicolinate synthase, encoded by W296_S350_k141_114_68 or W296_S350_k141_1_202 or W296_S350_k141_53_137 or W296_S350_k141_53_139. Rhea 14845, 14846; MetaNetX MNXR125801.
- 2,3-Dihydrodipicolinate + H+ + NADPH -> NADP+ + 2,3,4,5-Tetrahydrodipicolinate in the cytosol. Dihydrodipicolinate reductase (NADPH) (EC 1.3.1.26), encoded by W296_S350_k141_53_133 or W296_S350_k141_53_136. MetaNetX MNXR134418.
- H2O + Succinyl-CoA + 2,3,4,5-Tetrahydrodipicolinate -> CoA + N-Succinyl-2-L-amino-6-oxoheptanedioate in the cytosol. Tetrahydrodipicolinate succinylase (EC 2.3.1.117), no gene assigned. Rhea 17325, 17326; KEGG R04365; MetaNetX MNXR104806.
- 2-Oxoglutarate + N-Succinyl-LL-2,6-diaminoheptanedioate <-> L-Glutamate + N-Succinyl-2-L-amino-6-oxoheptanedioate in the cytosol. Succinyldiaminopimelate transaminase (EC 2.6.1.17), no gene assigned. Rhea 11960, 11961; KEGG R04475; MetaNetX MNXR104301.
- ATP + L-Homoserine -> ADP + H+ + O-Phospho-L-homoserine in the cytosol. Homoserine kinase (EC 2.7.1.39), encoded by W296_S350_k141_48_142. Rhea 13985, 13986; KEGG R01771; MetaNetX MNXR100737.
- H2O + O-Phospho-L-homoserine -> Phosphate + L-Threonine in the cytosol. Threonine synthase (EC 4.2.3.1), encoded by W296_S350_k141_48_143. Rhea 10840, 10841; KEGG R01466; MetaNetX MNXR104846.
- L-Threonine -> Acetaldehyde + Glycine in the cytosol. Threonine aldolase (EC 4.1.2.48, 4.1.2.5), encoded by W296_S350_k141_46_40. Rhea 19625, 19626; KEGG R00751; MetaNetX MNXR104833.
- H2O + N-Succinyl-LL-2,6-diaminoheptanedioate -> LL-2,6-Diaminoheptanedioate + Succinate in the cytosol. Succinyl-diaminopimelate desuccinylase (EC 3.5.1.18), encoded by W296_S350_k141_43_62 or W296_S350_k141_52_107. Rhea 22608, 22609; KEGG R02734; MetaNetX MNXR104300.
- LL-2,6-Diaminoheptanedioate <-> Meso-2,6-Diaminoheptanedioate in the cytosol. Diaminopimelate epimerase (EC 5.1.1.7), encoded by W296_S350_k141_46_39. Rhea 15393, 15394; KEGG R02735; MetaNetX MNXR97143.
- Meso-2,6-Diaminoheptanedioate + H+ -> CO2 + L-Lysine in the cytosol. Diaminopimelate decarboxylase (EC 4.1.1.20), encoded by W296_S350_k141_103_14 or W296_S350_k141_52_32. Rhea 15101, 15102; KEGG R00451; MetaNetX MNXR97141.

Genes: W296_S350_k141_53_138, W296_S350_k141_46_74, W296_S350_k141_52_31, W296_S350_k141_8_11, W296_S350_k141_103_14, W296_S350_k141_52_32, W296_S350_k141_46_39, W296_S350_k141_53_133, W296_S350_k141_53_136, W296_S350_k141_114_68, W296_S350_k141_1_202, W296_S350_k141_53_137, W296_S350_k141_53_139, W296_S350_k141_32_156, W296_S350_k141_3_87, W296_S350_k141_48_142, W296_S350_k141_43_62, W296_S350_k141_52_107, W296_S350_k141_46_40, W296_S350_k141_48_143